Aminobenzoate degradation in Lactiplantibacillus plantarum
Subsystem of Lactobacillus plantarum strain FlyG20.1.4 (Tjmoutinho/Lactobacillus), a genome-scale metabolic model of Lactiplantibacillus plantarum. It holds 3 reactions and 2 genes.
The model file names no subsystems; reactions are grouped by the subsystem or pathway that their identifiers have in BiGG, VMH, KEGG or MetaCyc, so a group may be only a fragment of its pathway.

1. Acylamide aminohydrolase (rxn03869_c), EC 3.5.1.4
   H2O + Benzamide -> NH3 + Benzoate  (cytosol)
   Genes: 1590_._608_._peg_._1141

2. rxn03721 (rxn03721_c), EC 3.1.8.1
   H2O + DNTP <-> H+ + PNP + DETP  (cytosol)
   Genes: 1590_._608_._peg_._1401

3. rxn03837 (rxn03837_c), EC 3.1.8.1
   H2O + Paraoxon <-> H+ + PNP + Diethylphosphoric acid  (cytosol)
   Genes: 1590_._608_._peg_._1401